UTP and CTP dephosphorylation II in an organism or community that the file does not name
Subsystem of L_lactis_310 (DriesClose/Validation-PaRMMoSaHN), a genome-scale metabolic model of an organism or community that the file does not name. It holds 12 reactions and 17 genes.

1. ATP phosphohydrolase (protein-secreting) (rxn00062_c0), EC 7.1.2.2, 3.6.3.14
   H2O + ATP -> Phosphate + H+ + ADP  (cytosol)
   Genes: (MAHDIM_10025 and MAHDIM_10035) or MAHDIM_01640 or MAHDIM_01930 or MAHDIM_01935 or MAHDIM_02195 or MAHDIM_02200 or MAHDIM_04320 or MAHDIM_05785 or MAHDIM_05940 or MAHDIM_07255 or MAHDIM_07260 or MAHDIM_09680 or MAHDIM_09685 or MAHDIM_10005 or MAHDIM_10190

2. UDP phosphohydrolase (rxn00116_c0), EC 3.6.1.6
   H2O + UDP -> Phosphate + 2 H+ + UMP  (cytosol)
   Genes: MAHDIM_05940

3. UTP phosphohydrolase (rxn00120_c0), EC 3.6.1.15
   H2O + UTP -> Phosphate + H+ + UDP  (cytosol)
   Genes: MAHDIM_05940

4. GDP phosphohydrolase (rxn00236_c0), EC 3.6.1.6
   H2O + GDP -> Phosphate + 2 H+ + GMP  (cytosol)
   Genes: MAHDIM_05940

5. GTP phosphohydrolase (vesicle-releasing) (rxn00241_c0), EC 3.6.1.15
   H2O + GTP -> Phosphate + H+ + GDP  (cytosol)
   Genes: MAHDIM_05940

6. UTP:ammonia ligase(ADP-forming) (rxn00410_c0), EC 6.3.4.2
   ATP + NH3 + UTP -> Phosphate + 2 H+ + ADP + CTP  (cytosol)
   Genes: MAHDIM_02845

7. CTP phosphohydrolase (rxn00408_c0), EC 3.6.1.15
   H2O + CTP -> Phosphate + H+ + CDP  (cytosol)
   Genes: MAHDIM_05940

8. CDP phosphohydrolase (rxn00366_c0), EC 3.6.1.6
   H2O + CDP -> Phosphate + 2 H+ + CMP  (cytosol)
   Genes: MAHDIM_05940

9. UTP:L-glutamine amido-ligase (ADP-forming) (rxn00412_c0), EC 6.3.4.2
   H2O + ATP + L-Glutamine + UTP -> Phosphate + 2 H+ + ADP + L-Glutamate + CTP  (cytosol)
   Genes: MAHDIM_02845

10. ITP phosphohydrolase (rxn00513_c0), EC 3.6.1.15
   H2O + ITP -> Phosphate + H+ + IDP  (cytosol)
   Genes: MAHDIM_05940

11. IDP phosphohydrolase (rxn00706_c0), EC 3.6.1.6
   H2O + IDP -> Phosphate + 2 H+ + IMP  (cytosol)
   Genes: MAHDIM_05940

12. dTDP phosphohydrolase (rxn01511_c0), EC 3.6.1.6
   H2O + dTDP -> Phosphate + 2 H+ + dTMP  (cytosol)
   Genes: MAHDIM_05940